3-chlorocatechol degradation II (ortho) in an organism or community that the file does not name
Subsystem of Oscillatoria-nigro-viridis (paromita98/RECONSTRUCTION-OF-GENOME-SCALE-METABOLIC-MODEL), a genome-scale metabolic model of an organism or community that the file does not name. It holds 24 reactions and 4 genes.

1. 2-Chloro-2,5-dihydro-5-oxofuran-2-acetate lyase (decyclizing), EC 5.5.1.7
   2-Chloro-5-oxo-2,5-dihydrofuran-2-acetate <-> H+ + 3-Chloro-cis,cis-muconate  (cytosol)

2. rxn06910, EC 5.5.1.7
   3-Chloro-cis,cis-muconate <-> 4-Carboxymethylenebut-2-en-4-olide + Cl-  (cytosol)

3. rxn03693, EC 5.5.1.7
   Cl- + trans-2-Chlorodienelactone <-> 2,5-Dichloro-cis,cis-muconate  (cytosol)

4. 2-chloro-2,5-dihydro-5-oxofuran-2-acetate lyase, EC 5.5.1.7
   2,3,5-Trichloro-cis,cis-muconate <-> Cl- + 2,5-Dichloro-carboxymethylenebut-2-en-4-olide  (cytosol)

5. 2-chloro-2,5-dihydro-5-oxofuran-2-acetate lyase (decyclizing), EC 5.5.1.7
   2-Chloro-cis,cis-muconate <-> Cl- + trans-4-Carboxymethylenebut-2-en-4-olide  (cytosol)

6. 2,3,5-trichlorodienelactone lyase (decyclizing), EC 5.5.1.7
   Tetrachloro-cis,cis-muconate <-> Cl- + 2,3,5-Trichlorodienelactone  (cytosol)

7. chloromuconate cycloisomerase, EC 5.5.1.7
   3,5-Dichloro-2-methylmuconolactone <-> H+ + Cl- + 3-Chloro-2-methyldienelactone  (cytosol)

8. chloromuconate cycloisomerase, EC 5.5.1.7
   3,5-Dichloro-2-methylmuconate <-> Cl- + 2-Chloro-5-methyl-cis-dienelactone  (cytosol)

9. dienelactone hydrolase, EC 3.1.1.45
   H2O + 2-Chloro-5-methyl-cis-dienelactone -> H+ + 2-Chloro-5-methylmaleylacetate  (cytosol)
   Genes: NC_019729_1_5438954_5438160

10. dienelactone hydrolase, EC 3.1.1.45
   H2O + 3-Chloro-2-methyldienelactone -> H+ + 3-Chloro-2-methylmaleylacetate  (cytosol)
   Genes: NC_019729_1_5438954_5438160

11. 2,3,5-trichlorodienelactone lactonohydrolase, EC 3.1.1.45
   H2O + 2,3,5-Trichlorodienelactone -> H+ + 2,3,5-Trichloromaleylacetate  (cytosol)
   Genes: NC_019729_1_5438954_5438160

12. 4-carboxymethylenebut-2-en-4-olide lactonohydrolase, EC 3.1.1.45
   H2O + trans-4-Carboxymethylenebut-2-en-4-olide -> H+ + Maleylacetate  (cytosol)
   Genes: NC_019729_1_5438954_5438160

13. 3-oxoadipate:NAD+ oxidoreductase, EC 1.3.1.32
   H+ + NADH + Maleylacetate -> NAD + 3-Oxoadipate  (cytosol)
   Genes: NC_019729_1_153372_151996 or NC_019729_1_3263747_3262245 or NC_019729_1_976264_977718

14. 3-oxoadipate:NADP+ oxidoreductase, EC 1.3.1.32
   H+ + NADPH + Maleylacetate -> NADP + 3-Oxoadipate  (cytosol)
   Genes: NC_019729_1_153372_151996 or NC_019729_1_3263747_3262245 or NC_019729_1_976264_977718

15. 5-fluoromuconolactone lactonohydrolase, EC 3.1.1.45
   H2O + 5-Fluoromuconolactone <-> 2 H+ + F- + Maleylacetate  (cytosol)
   Genes: NC_019729_1_5438954_5438160

16. 4-fluoromuconolactone lactonohydrolase, EC 3.1.1.45
   H2O + 4-Fluoromuconolactone <-> 2 H+ + F- + Maleylacetate  (cytosol)
   Genes: NC_019729_1_5438954_5438160

17. 4-carboxymethylenebut-2-en-4-olide lactonohydrolase, EC 3.1.1.45
   H2O + 2,5-Dichloro-carboxymethylenebut-2-en-4-olide -> H+ + 2,5-Dichloro-4-oxohex-2-enedioate  (cytosol)
   Genes: NC_019729_1_5438954_5438160

18. 4-Carboxymethylenebut-2-en-4-olide lactonohydrolase, EC 3.1.1.45
   H2O + 4-Carboxymethylenebut-2-en-4-olide -> H+ + Maleylacetate  (cytosol)
   Genes: NC_019729_1_5438954_5438160

19. 4-Methylmuconolactone lyase (decyclizing), EC 5.5.1.7
   4-Methylmuconolactone <-> H+ + 3-Methyl-cis,cis-muconate  (cytosol)

20. Protoanemonin lactonohydrolase, EC 3.1.1.45
   H2O + Protoanemonin -> H+ + cis-Acetylacrylate  (cytosol)
   Genes: NC_019729_1_5438954_5438160

21. rxn03801, EC 3.1.1.45
   H2O + cis-2-Chlorodienelactone -> H+ + 2-Chloromaleylacetate  (cytosol)
   Genes: NC_019729_1_5438954_5438160

22. 5-fluoromuconolactone lyase (decyclizing), EC 5.5.1.7
   H+ + 2-Fluoro-cis,cis-muconate -> 5-Fluoromuconolactone  (cytosol)

23. chloromuconate chloromuconate, EC 5.5.1.7
   H+ + 3,5-Dichloro-2-methylmuconate <-> 3,5-Dichloro-2-methylmuconolactone  (cytosol)

24. maleylacetate reductase, EC 1.3.1.32
   H+ + NADH + 5-Methylmaleylacetate -> NAD + 2-Methyl-3-oxoadipate  (cytosol)
   Genes: NC_019729_1_153372_151996 or NC_019729_1_3263747_3262245 or NC_019729_1_976264_977718